One subsystem of Oxford Tomato Core Model (nadinetoepfer/mmon-gcm), a genome-scale metabolic model of an organism or community that the file does not name: 4 reactions.

1. SAICARSYN-RXN:Phosphoribosylaminoimidazole-succinocarboxamide synthetase, EC 6.3.2.6
   0.88 PHOSPHORIBOSYL-CARBOXY-AMINOIMIDAZOLE + L-ASPARTATE + 0.1 aATP + 0.9 ATP + 0.12 aPHOSPHORIBOSYL-CARBOXY-AMINOIMIDAZOLE -> 1.02 H+ + P-RIBOSYL-4-SUCCCARB-AMINOIMIDAZOLE + Pi + 0.8 ADP + 0.2 aADP  (plastid)

2. AICARSYN-RXN:Adenylosuccinate lyase, EC 4.3.2.2
   P-RIBOSYL-4-SUCCCARB-AMINOIMIDAZOLE -> Fumarate + AICAR  (plastid)

3. AICARTRANSFORM-RXN:Phosphoribosylaminoimidazolecarboxamide formyltransferase, EC 2.1.2.3
   AICAR + 10-FORMYL-THF -> PHOSPHORIBOSYL-FORMAMIDO-CARBOXAMIDE + Tetrahydrofolate  (plastid)

4. IMPCYCLOHYDROLASE-RXN:NIL, EC 3.5.4.10
   PHOSPHORIBOSYL-FORMAMIDO-CARBOXAMIDE -> H2O + IMP  (plastid)

Subsystem: inosine-5'-phosphate biosynthesis I